AGORA2 Campylobacter coli 2698: Sulfur metabolism
Organism: Campylobacter coli 2698
8 reactions and 8 genes.

reaction | equation | compartment | EC | gene rule | PMID
S-Alkyl-L-cysteine S-oxide alkyl-sulfenate-lyase | S-Alkyl-L-cysteine S-oxide <-> 2-aminoacrylic acid + Alkyl sulfenate | cytosol | - | WP_002798793.1 or CCO117_RS06355 | -
thiol-containing-reductant:hydroperoxide oxidoreductase | 2 Aryl thiol + Hydroperoxide <-> Water + alcohol + Oxidized thiol-containing reductant (R-S-S-R) | cytosol | - | bcp | -
2-mercaptoethanesulfonate,acetoacetate:NADP+ oxidoreductase | Acetoacetate + Coenzyme M + Nicotinamide adenine dinucleotide phosphate <-> Carbon dioxide + Nicotinamide adenine dinucleotide phosphate - reduced + 2-(2-Oxopropylthio)ethanesulfonate | cytosol | - | trxB | -
Sulfoacetaldehyde acetyltransferase | hydrogenphosphate + Sulfoacetaldehyde -> Acetyl phosphate + proton + Sulfite | cytosol | 2.3.3.15 | CCO117_RS07450 | -
AMP,sulfite:(FAD) oxidoreductase | AMP + Flavin adenine dinucleotide oxidized + 2 proton + Sulfite <-> 5-adenylyl sulfate(2-) + Flavin adenine dinucleotide reduced | cytosol | 1.8.99.2 | - | -
sulfite reductase (NADPH2) | 5 proton + 3 Nicotinamide adenine dinucleotide phosphate - reduced + Sulfite -> 3 Water + Hydrogen sulfide + 3 Nicotinamide adenine dinucleotide phosphate | cytosol | 1.8.1.2 | - | -
Thiosulfate thiol sulfurtransferase | 2 Reduced glutathione + thiosulfate(2-) <-> Oxidized glutathione + Hydrogen sulfide + Sulfite | cytosol | - | CCO117_RS07500 | -
Thioredoxin reductase (EC 1.8.1.9) | proton + Nicotinamide adenine dinucleotide phosphate - reduced + Oxidized thioredoxin <-> Nicotinamide adenine dinucleotide phosphate + Reduced thioredoxin | cytosol | 1.8.1.9 | CCO117_RS05125 or CCO117_RS04490 | -